Pathway: 2-Oxocarboxylic acid metabolism - Bacillus subtilis subsp. subtilis 6051-HGW
KEGG pathway bsh01210
Organism: Bacillus subtilis subsp. subtilis 6051-HGW (Prokaryotes > Bacteria > Bacilli > Bacillus)
The steps and any description are KEGG's general ones. This genome's genes are matched to them by orthology.
Class: Pathway map

2-Oxocarboxylic acids, also called 2-oxo acids and alpha-keto acids, are the most elementary set of metabolites that includes pyruvate (2-oxopropanoate), 2-oxobutanoate, oxaloacetate (2-oxosuccinate) and 2-oxoglutarate. This diagram illustrates the architecture of chain extension and modification reaction modules for 2-oxocarboxylic acids. The chain extension module RM001 is a tricarboxylic pathway where acetyl-CoA derived carbon is used to extend the chain length by one. The chain modification modules RM002 (including RM032) and RM033, together with a reductive amination step (RC00006 or RC00036), generate basic and branched-chain amino acids, respectively. The modification module RM030 is used in the biosynthesis of glucosinolates, a class of plant secondary metabolites, for conversion to oxime followed by addition of thio-glucose moiety. Furthermore, the chain extension from 2-oxoadipate to 2-oxosuberate is followed by coenzyme B biosynthesis in methonogenic archaea.

## Valine/isoleucine biosynthesis, pyruvate => valine / 2-oxobutanoate => isoleucine (module M00019, complete in this genome)
Step 1: Pyruvate => (S)-2-Acetolactate. (S)-2-Acetolactate + CO2 <=> 2 Pyruvate (R00226, EC 2.2.1.6). Catalysed by acetolactate synthase I/II/III large subunit: ilvB (BSU6051_28310), alsS (BSU6051_36010); acetolactate synthase I/III small subunit: ilvH (BSU6051_28300).
Step 2: (S)-2-Acetolactate <=> 3-Hydroxy-3-methyl-2-oxobutanoic acid (R05071, EC 1.1.1.86). Catalysed by ketol-acid reductoisomerase: ilvC (BSU6051_28290).
Step 3: 3-Hydroxy-3-methyl-2-oxobutanoic acid => (R)-2,3-Dihydroxy-3-methylbutanoate. (R)-2,3-Dihydroxy-3-methylbutanoate + NADP+ <=> 3-Hydroxy-3-methyl-2-oxobutanoic acid + NADPH + H+ (R04440, EC 1.1.1.86). Catalysed by ketol-acid reductoisomerase: ilvC.
- Alternative to steps 2-3: (S)-2-Acetolactate => (R)-2,3-Dihydroxy-3-methylbutanoate. (R)-2,3-Dihydroxy-3-methylbutanoate + NADP+ <=> (S)-2-Acetolactate + NADPH + H+ (R04439, EC 1.1.1.86). Catalysed by ketol-acid reductoisomerase: ilvC.
Step 4: (R)-2,3-Dihydroxy-3-methylbutanoate => 3-Methyl-2-oxobutanoic acid. (R)-2,3-Dihydroxy-3-methylbutanoate <=> 3-Methyl-2-oxobutanoic acid + H2O (R04441, EC 4.2.1.9). Catalysed by dihydroxy-acid dehydratase: ilvD (BSU6051_21870).
Step 5: 3-Methyl-2-oxobutanoic acid <=> L-Valine. L-Valine + 2-Oxoglutarate <=> 3-Methyl-2-oxobutanoic acid + L-Glutamate (R01214, EC 2.6.1.42). Catalysed by branched-chain amino acid aminotransferase: ilvE (BSU6051_02390), ilvK (BSU6051_38550).
Step 6: New starting compound: 2-Oxobutanoate => (S)-2-Aceto-2-hydroxybutanoate. Pyruvate + 2-Oxobutanoate <=> (S)-2-Aceto-2-hydroxybutanoate + CO2 (R08648, EC 2.2.1.6). Catalysed by acetolactate synthase I/II/III large subunit: ilvB, alsS; acetolactate synthase I/III small subunit: ilvH.
Step 7: (S)-2-Aceto-2-hydroxybutanoate <=> (R)-3-Hydroxy-3-methyl-2-oxopentanoate (R05069, EC 1.1.1.86). Catalysed by ketol-acid reductoisomerase: ilvC.
Step 8: (R)-3-Hydroxy-3-methyl-2-oxopentanoate => (R)-2,3-Dihydroxy-3-methylpentanoate. (R)-2,3-Dihydroxy-3-methylpentanoate + NADP+ <=> (R)-3-Hydroxy-3-methyl-2-oxopentanoate + NADPH + H+ (R05068, EC 1.1.1.86). Catalysed by ketol-acid reductoisomerase: ilvC.
Step 9: (R)-2,3-Dihydroxy-3-methylpentanoate => (S)-3-Methyl-2-oxopentanoic acid. (R)-2,3-Dihydroxy-3-methylpentanoate <=> (S)-3-Methyl-2-oxopentanoic acid + H2O (R05070, EC 4.2.1.9). Catalysed by dihydroxy-acid dehydratase: ilvD.
Step 10: (S)-3-Methyl-2-oxopentanoic acid <=> L-Isoleucine. L-Isoleucine + 2-Oxoglutarate <=> (S)-3-Methyl-2-oxopentanoic acid + L-Glutamate (R02199, EC 2.6.1.42). Catalysed by branched-chain amino acid aminotransferase: ilvE, ilvK.

## Citrate cycle, first carbon oxidation, oxaloacetate => 2-oxoglutarate (module M00010, complete in this genome)
Step 1: Oxaloacetate + Acetyl-CoA => Citrate. Citrate + CoA <=> Acetyl-CoA + H2O + Oxaloacetate (R00351, EC 2.3.3.1, 2.3.3.5). Catalysed by citrate synthase: citA (BSU6051_09440), mmgD (BSU6051_24140), citZ (BSU6051_29140).
Step 2: Citrate => Isocitrate. Citrate <=> cis-Aconitate + H2O (R01325, EC 4.2.1.3). Catalysed by aconitate hydratase: citB (BSU6051_18000). Then: Isocitrate <=> cis-Aconitate + H2O (R01900, EC 4.2.1.3). Catalysed by aconitate hydratase: citB. Alternatively: Citrate <=> Isocitrate (R01324, EC 4.2.1.3). Catalysed by aconitate hydratase: citB.
Step 3: Isocitrate => 2-Oxoglutarate. Isocitrate + NADP+ <=> Oxalosuccinate + NADPH + H+ (R01899, EC 1.1.1.42). Catalysed by isocitrate dehydrogenase: icd (BSU6051_29130). Then: Oxalosuccinate <=> 2-Oxoglutarate + CO2 (R00268, EC 1.1.1.42). Catalysed by isocitrate dehydrogenase: icd. Alternatively: Isocitrate + NADP+ <=> 2-Oxoglutarate + CO2 + NADPH + H+ (R00267, EC 1.1.1.42). Catalysed by isocitrate dehydrogenase: icd.

## Ornithine biosynthesis, glutamate => ornithine (module M00028, complete in this genome)
Step 1: L-Glutamate => N-Acetyl-L-glutamate. Acetyl-CoA + L-Glutamate <=> CoA + N-Acetyl-L-glutamate (R00259, EC 2.3.1.1). Catalysed by glutamate N-acetyltransferase / amino-acid N-acetyltransferase: argJ (BSU6051_11200).
Step 2: N-Acetyl-L-glutamate => N-Acetyl-L-glutamate 5-phosphate. ATP + N-Acetyl-L-glutamate <=> ADP + N-Acetyl-L-glutamate 5-phosphate (R02649, EC 2.7.2.8). Catalysed by acetylglutamate kinase: argB (BSU6051_11210).
Step 3: N-Acetyl-L-glutamate 5-phosphate => N-Acetyl-L-glutamate 5-semialdehyde. N-Acetyl-L-glutamate 5-semialdehyde + Orthophosphate + NADP+ <=> N-Acetyl-L-glutamate 5-phosphate + NADPH + H+ (R03443, EC 1.2.1.38). Catalysed by N-acetyl-gamma-glutamyl-phosphate reductase: argC (BSU6051_11190).
Step 4: N-Acetyl-L-glutamate 5-semialdehyde => N-Acetylornithine. N-Acetylornithine + 2-Oxoglutarate <=> N-Acetyl-L-glutamate 5-semialdehyde + L-Glutamate (R02283, EC 2.6.1.11). Catalysed by acetylornithine/N-succinyldiaminopimelate aminotransferase: argD (BSU6051_11220).
Step 5: N-Acetylornithine => L-Ornithine. N-Acetylornithine + H2O <=> Acetate + L-Ornithine (R00669, EC 3.5.1.16). Catalysed by acetylornithine deacetylase: yodQ (BSU6051_19710). Alternatively: N-Acetylornithine + L-Glutamate <=> L-Ornithine + N-Acetyl-L-glutamate (R02282, EC 2.3.1.35). Catalysed by glutamate N-acetyltransferase / amino-acid N-acetyltransferase: argJ.

## Leucine biosynthesis, 2-oxoisovalerate => 2-oxoisocaproate (module M00432, complete in this genome)
Step 1: 3-Methyl-2-oxobutanoic acid + Acetyl-CoA => alpha-Isopropylmalate. alpha-Isopropylmalate + CoA <=> Acetyl-CoA + 3-Methyl-2-oxobutanoic acid + H2O (R01213, EC 2.3.3.13). Catalysed by 2-isopropylmalate synthase: leuA (BSU6051_28280).
Step 2: alpha-Isopropylmalate => (2R,3S)-3-Isopropylmalate. alpha-Isopropylmalate <=> 2-Isopropylmaleate + H2O (R03968, EC 4.2.1.33). Catalysed by 3-isopropylmalate/(R)-2-methylmalate dehydratase large subunit: leuC (BSU6051_28260); 3-isopropylmalate/(R)-2-methylmalate dehydratase small subunit: leuD (BSU6051_28250). Then: (2R,3S)-3-Isopropylmalate <=> 2-Isopropylmaleate + H2O (R04001, EC 4.2.1.33). Catalysed by 3-isopropylmalate/(R)-2-methylmalate dehydratase large subunit: leuC; 3-isopropylmalate/(R)-2-methylmalate dehydratase small subunit: leuD.
Step 3: (2R,3S)-3-Isopropylmalate => 4-Methyl-2-oxopentanoate. (2R,3S)-3-Isopropylmalate + NAD+ <=> (2S)-2-Isopropyl-3-oxosuccinate + NADH + H+ (R04426, EC 1.1.1.85). Catalysed by 3-isopropylmalate dehydrogenase: leuB (BSU6051_28270). Then: 4-Methyl-2-oxopentanoate + CO2 <=> (2S)-2-Isopropyl-3-oxosuccinate (R01652). Non-enzymatic.

## Isoleucine biosynthesis, pyruvate => 2-oxobutanoate (module M00535, partly present)
Step 1: Pyruvate => (R)-2-Methylmalate. Reaction R07399. No gene is listed for this step.
Step 2: (R)-2-Methylmalate => 2-Methylmaleate. (R)-2-Methylmalate <=> 2-Methylmaleate + H2O (R03896, EC 4.2.1.35). Catalysed by 3-isopropylmalate/(R)-2-methylmalate dehydratase large subunit: leuC; 3-isopropylmalate/(R)-2-methylmalate dehydratase small subunit: leuD.
Step 3: 2-Methylmaleate => D-erythro-3-Methylmalate. 2-Methylmaleate + H2O <=> D-erythro-3-Methylmalate (R03898, EC 4.2.1.35). Catalysed by 3-isopropylmalate/(R)-2-methylmalate dehydratase large subunit: leuC; 3-isopropylmalate/(R)-2-methylmalate dehydratase small subunit: leuD.
Step 4: D-erythro-3-Methylmalate => 2-Oxobutanoate. 2-Oxobutanoate + CO2 + NADH + H+ <=> D-erythro-3-Methylmalate + NAD+ (R00994, EC 1.1.1.85). Catalysed by 3-isopropylmalate dehydrogenase: leuB.

## Further reactions
- L-Aspartate => 4-Phospho-L-aspartate. ATP + L-Aspartate <=> ADP + 4-Phospho-L-aspartate (R00480, EC 2.7.2.4). Catalysed by aspartate kinase: yclM (BSU6051_03790), dapG (BSU6051_16760), lysC (BSU6051_28470).
- 4-Phospho-L-aspartate => L-Aspartate 4-semialdehyde. L-Aspartate 4-semialdehyde + Orthophosphate + NADP+ <=> 4-Phospho-L-aspartate + NADPH + H+ (R02291, EC 1.2.1.11). Catalysed by aspartate-semialdehyde dehydrogenase: asd (BSU6051_16750).
- Links 2-Oxoglutarate + L-Phenylalanine and L-Glutamate + Phenylpyruvate. L-Phenylalanine + 2-Oxoglutarate <=> Phenylpyruvate + L-Glutamate (R00694, EC 2.6.1.1). Catalysed by aspartate aminotransferase: aspB (BSU6051_22370); aspartate aminotransferase: yhdR (BSU6051_09570).
- Links 2-Oxoglutarate + L-Tyrosine and L-Glutamate + 3-(4-Hydroxyphenyl)pyruvate. L-Tyrosine + 2-Oxoglutarate <=> 3-(4-Hydroxyphenyl)pyruvate + L-Glutamate (R00734, EC 2.6.1.1). Catalysed by aspartate aminotransferase: aspB; aspartate aminotransferase: yhdR.
- 2-Oxoglutarate => Succinyl-CoA. 2-Oxoglutarate + CoA + NAD+ <=> Succinyl-CoA + CO2 + NADH + H+ (R08549, EC 1.2.1.105). Catalysed by 2-oxoglutarate dehydrogenase E1 component: odhA (BSU6051_19370); dihydrolipoyl dehydrogenase: acoL (BSU6051_08090), pdhD (BSU6051_14610), lpdV (BSU6051_24060); 2-oxoglutarate dehydrogenase E2 component (dihydrolipoamide succinyltransferase): odhB (BSU6051_19360).
- 2-Oxoadipate => Glutaryl-CoA. 2-Oxoadipate + CoA + NAD+ <=> Glutaryl-CoA + CO2 + NADH + H+ (R01933, EC 1.2.1.-). Catalysed by dihydrolipoyl dehydrogenase: acoL, pdhD, lpdV; 2-oxoglutarate dehydrogenase E2 component (dihydrolipoamide succinyltransferase): odhB.
- Pyruvate => Acetyl-CoA. Pyruvate + CoA + NAD+ <=> Acetyl-CoA + CO2 + NADH + H+ (R00209, EC 1.2.1.104). Catalysed by pyruvate dehydrogenase E1 component subunit alpha: pdhA (BSU6051_14580); pyruvate dehydrogenase E1 component subunit beta: pdhB (BSU6051_14590); dihydrolipoyl dehydrogenase: acoL, pdhD, lpdV; pyruvate dehydrogenase E2 component (dihydrolipoyllysine-residue acetyltransferase): acoC (BSU6051_08080), pdhC (BSU6051_14600).
- (S)-2-Acetolactate => (R)-Acetoin. (S)-2-Acetolactate <=> (R)-Acetoin + CO2 (R02948, EC 4.1.1.5). Catalysed by acetolactate decarboxylase: alsD (BSU6051_36000).
- 3-Methyl-2-oxobutanoic acid => 2-Methylpropanoyl-CoA. 3-Methyl-2-oxobutanoic acid + CoA + NAD+ <=> 2-Methylpropanoyl-CoA + CO2 + NADH + H+ (R01210, EC 1.2.1.25). Catalysed by 2-oxoisovalerate dehydrogenase E1 component subunit alpha: bkdAA (BSU6051_24050); 2-oxoisovalerate dehydrogenase E1 component subunit beta: bkdAB (BSU6051_24040); dihydrolipoyl dehydrogenase: acoL, pdhD, lpdV; 2-oxoisovalerate dehydrogenase E2 component (dihydrolipoyl transacylase): bkdB (BSU6051_24030).
- 2-Oxobutanoate <=> (S)-2-Aminobutanoate. (S)-2-Aminobutanoate + 2-Oxoglutarate <=> 2-Oxobutanoate + L-Glutamate (R10991, EC 2.6.1.42). Catalysed by branched-chain amino acid aminotransferase: ilvE, ilvK.
- (S)-3-Methyl-2-oxopentanoic acid => (S)-2-Methylbutanoyl-CoA. (S)-3-Methyl-2-oxopentanoic acid + CoA + NAD+ <=> (S)-2-Methylbutanoyl-CoA + CO2 + NADH + H+ (R03171, EC 1.2.1.25). Catalysed by 2-oxoisovalerate dehydrogenase E1 component subunit alpha: bkdAA; 2-oxoisovalerate dehydrogenase E1 component subunit beta: bkdAB; dihydrolipoyl dehydrogenase: acoL, pdhD, lpdV; 2-oxoisovalerate dehydrogenase E2 component (dihydrolipoyl transacylase): bkdB.
- Oxaloacetate <=> L-Aspartate. L-Aspartate + 2-Oxoglutarate <=> Oxaloacetate + L-Glutamate (R00355, EC 2.6.1.1). Catalysed by aspartate aminotransferase: aspB; aspartate aminotransferase: yhdR.
- alpha-Isopropylmalate => (2R,3S)-3-Isopropylmalate. (2R,3S)-3-Isopropylmalate <=> alpha-Isopropylmalate (R10170, EC 4.2.1.33). Catalysed by 3-isopropylmalate/(R)-2-methylmalate dehydratase large subunit: leuC; 3-isopropylmalate/(R)-2-methylmalate dehydratase small subunit: leuD.
- (2R,3S)-3-Isopropylmalate => 4-Methyl-2-oxopentanoate. (2R,3S)-3-Isopropylmalate + NAD+ <=> 4-Methyl-2-oxopentanoate + CO2 + NADH + H+ (R10052, EC 1.1.1.85). Catalysed by 3-isopropylmalate dehydrogenase: leuB.
- 4-Methyl-2-oxopentanoate <=> L-Leucine. L-Leucine + 2-Oxoglutarate <=> 4-Methyl-2-oxopentanoate + L-Glutamate (R01090, EC 2.6.1.42). Catalysed by branched-chain amino acid aminotransferase: ilvE, ilvK.
- 4-Methyl-2-oxopentanoate => 3-Methylbutanoyl-CoA. 4-Methyl-2-oxopentanoate + CoA + NAD+ <=> 3-Methylbutanoyl-CoA + CO2 + NADH + H+ (R01651, EC 1.2.1.25). Catalysed by 2-oxoisovalerate dehydrogenase E1 component subunit alpha: bkdAA; 2-oxoisovalerate dehydrogenase E1 component subunit beta: bkdAB; dihydrolipoyl dehydrogenase: acoL, pdhD, lpdV; 2-oxoisovalerate dehydrogenase E2 component (dihydrolipoyl transacylase): bkdB.
- 2-(2'-Methylthio)ethylmalic acid <=> 3-(2'-Methylthio)ethylmalic acid (R08620, EC 4.2.1.170). Catalysed by 3-isopropylmalate/(R)-2-methylmalate dehydratase large subunit: leuC.
- Links 2-Oxo-5-methylthiopentanoic acid and Homomethionine. 2-Oxo-5-methylthiopentanoic acid + L-Amino acid <=> Homomethionine + 2-Oxo acid (R08622, EC 2.6.1.-). Catalysed by branched-chain amino acid aminotransferase: ilvE, ilvK.
- 2-(3'-Methylthio)propylmalic acid <=> 3-(3'-Methylthio)propylmalic acid (R08624, EC 4.2.1.170). Catalysed by 3-isopropylmalate/(R)-2-methylmalate dehydratase large subunit: leuC.
- Links 2-Oxo-6-methylthiohexanoic acid and Dihomomethionine. 2-Oxo-6-methylthiohexanoic acid + L-Amino acid <=> Dihomomethionine + 2-Oxo acid (R08626, EC 2.6.1.-). Catalysed by branched-chain amino acid aminotransferase: ilvE, ilvK.
- 2-(4'-Methylthio)butylmalic acid <=> 3-(4'-Methylthio)butylmalic acid (R08628, EC 4.2.1.170). Catalysed by 3-isopropylmalate/(R)-2-methylmalate dehydratase large subunit: leuC.
- 2-(5'-Methylthio)pentylmalic acid <=> 3-(5'-Methylthio)pentylmalic acid (R08634, EC 4.2.1.170). Catalysed by 3-isopropylmalate/(R)-2-methylmalate dehydratase large subunit: leuC.
- 2-(6'-Methylthio)hexylmalic acid <=> 3-(6'-Methylthio)hexylmalic acid (R08641, EC 4.2.1.170). Catalysed by 3-isopropylmalate/(R)-2-methylmalate dehydratase large subunit: leuC.
- 2-(7'-Methylthio)heptylmalic acid <=> 3-(7'-Methylthio)heptylmalic acid (R08645, EC 4.2.1.170). Catalysed by 3-isopropylmalate/(R)-2-methylmalate dehydratase large subunit: leuC.

## Modules complete in this genome
- Valine/isoleucine biosynthesis, pyruvate => valine / 2-oxobutanoate => isoleucine (M00019)
- Ornithine biosynthesis, glutamate => ornithine (M00028)
- Citrate cycle, first carbon oxidation, oxaloacetate => 2-oxoglutarate (M00010)
- Citrate cycle, second carbon oxidation, 2-oxoglutarate => oxaloacetate (M00011)
- Leucine biosynthesis, 2-oxoisovalerate => 2-oxoisocaproate (M00432)
- Pyruvate oxidation, pyruvate => acetyl-CoA (M00307)
